AGORA2 Enterococcus faecalis UAA1489: Phenylalanine metabolism
Organism: Enterococcus faecalis UAA1489
11 reactions and 14 genes.

- D-Erythrose 4-phosphate + H2O + Phosphoenolpyruvate -> 2-Dehydro-3-deoxy-D-arabino-heptonate 7-phosphate + phosphate in the cytosol. 3-deoxy-D-arabino-heptulosonate 7-phosphate synthetase (EC 4.1.2.15), encoded by unknown genes and UA9_RS11675.
- 2-Dehydro-3-deoxy-D-arabino-heptonate 7-phosphate -> 3-Dehydroquinate + phosphate in the cytosol. 3-dehydroquinate synthase (EC 4.2.3.4), encoded by UA9_RS11680.
- 3-Dehydroquinate -> 3-Dehydroshikimate + H2O in the cytosol. 3-dehydroquinate dehydratase, irreversible (EC 4.2.1.10), encoded by UA9_RS12810.
- 3-Dehydroshikimate + H+ + NADPH <-> NADP+ + Shikimate in the cytosol. shikimate dehydrogenase (EC 1.1.1.25), encoded by UA9_RS11670.
- ATP + Shikimate -> ADP + H+ + Shikimate 5-phosphate in the cytosol. shikimate kinase (EC 2.7.1.71), encoded by 1158976.3.1540_1.peg.
- Phosphoenolpyruvate + Shikimate 5-phosphate <-> 5-O-(1-Carboxyvinyl)-3-phosphoshikimate + phosphate in the cytosol. 3-phosphoshikimate 1-carboxyvinyltransferase (EC 2.5.1.19), encoded by 1158976.3.1539.peg.
- 5-O-(1-Carboxyvinyl)-3-phosphoshikimate -> chorismate + phosphate in the cytosol. chorismate synthase (EC 4.2.3.5), encoded by 1158976.3.1537.peg.
- chorismate -> Prephenate in the cytosol. chorismate mutase (EC 5.4.99.5), encoded by 1158976.3.1046_10.peg or 1158976.3.251_10.peg or 1158976.3.2860_10.peg.
- L-Arogenate + Oxaloacetate <-> L-aspartate + Prephenate in the cytosol. L-arogenate:2-oxoglutarate aminotransferase (EC 2.6.1.57), encoded by 1158976.3.155_21.peg or 1158976.3.2323_21.peg or 1158976.3.880_21.peg.
- H+ + Prephenate -> CO2 + H2O + keto-phenylpyruvate in the cytosol. prephenate dehydratase (EC 4.2.1.51), encoded by 1158976.3.1541_13.peg.
- 2-Oxoglutarate + L-phenylalanine <-> L-glutamate + keto-phenylpyruvate in the cytosol. Phenylalanine Transaminase (EC 2.6.1.1, 2.6.1.42, 2.6.1.5, 2.6.1.57, 2.6.1.58, 2.6.1.9), encoded by 1158976.3.155_21.peg or 1158976.3.2323_21.peg or 1158976.3.880_21.peg.

Genes: 1158976.3.1046_10.peg, 1158976.3.251_10.peg, 1158976.3.2860_10.peg, 1158976.3.1537.peg, UA9_RS11675, UA9_RS11680, UA9_RS12810, 1158976.3.155_21.peg, 1158976.3.2323_21.peg, 1158976.3.880_21.peg, 1158976.3.1541_13.peg, 1158976.3.1539.peg, UA9_RS11670, 1158976.3.1540_1.peg